Lactobacillus plantarum strain I61 (Tjmoutinho/Lactobacillus): Geraniol degradation
Organism: Lactiplantibacillus plantarum
4 reactions and 2 genes.
The model file names no subsystems; reactions are grouped by the subsystem or pathway that their identifiers have in BiGG, VMH, KEGG or MetaCyc, so a group may be only a fragment of its pathway.

1. rxn07875 (rxn07875_c), EC 1.2.1.-, 1.2.1.86
   H2O + NAD + Geranial <-> NADH + 2 H+ + Geranic acid  (cytosol)
   Genes: 1590_._324_._peg_._1607

2. 3-hydroxy-3-(4-methylpent-3-en-1-yl)glutaryl-CoA acetate-lyase (7-methyl-3-oxooct-6-enoyl-CoA-forming) (rxn07879_c), EC 4.1.3.26, 4.1.3.4
   3-Hydroxy-3-(4-methylpent-3-en-1-yl)glutaryl-CoA <-> Acetate + 7-Methyl-3-oxo-6-octenoyl-CoA  (cytosol)
   Genes: 1590_._324_._peg_._608

3. rxn07876 (rxn07876_c), EC 1.2.1.-
   H2O + NAD + (R)-(+)-Citronellal <-> NADH + 2 H+ + Citronellate  (cytosol)
   Genes: 1590_._324_._peg_._1607

4. rxn07885 (rxn07885_c), EC 1.2.1.-
   H2O + NAD + (S)-(-)-Citronellal <-> NADH + 2 H+ + Citronellate  (cytosol)
   Genes: 1590_._324_._peg_._1607